Pathway: Biosynthesis of cofactors - Methylorubrum extorquens DM4 (part 2 of 2)
KEGG pathway mdi01240
Organism: Methylorubrum extorquens DM4 (Prokaryotes > Bacteria > Alphaproteobacteria > Methylorubrum)
The steps and any description are KEGG's general ones. This genome's genes are matched to them by orthology.

## Pimeloyl-ACP biosynthesis, BioC-BioH pathway, malonyl-ACP => pimeloyl-ACP (module M00572, partly present)
5) Enoylglutaryl-[acp] methyl ester => Glutaryl-[acp] methyl ester. Enoylglutaryl-[acp] methyl ester + NADPH + H+ <=> Glutaryl-[acp] methyl ester + NADP+ (R10118, EC 1.3.1.10). Catalysed by enoyl-[acyl-carrier protein] reductase I: fabI (METDI0293), fabI (METDI0497), fabI (METDI5295), fabI (p2METDI0040).
6) Glutaryl-[acp] methyl ester => 3-Ketopimeloyl-[acp] methyl ester. Glutaryl-[acp] methyl ester + Malonyl-[acyl-carrier protein] <=> 3-Ketopimeloyl-[acp] methyl ester + CO2 + Acyl-carrier protein (R10119, EC 2.3.1.179, 2.3.1.41). Catalysed by 3-oxoacyl-[acyl-carrier-protein] synthase I: fabB; 3-oxoacyl-[acyl-carrier-protein] synthase II: fabF, METDI5596, METDI5597.
7) 3-Ketopimeloyl-[acp] methyl ester => 3-Hydroxypimeloyl-[acp] methyl ester. 3-Ketopimeloyl-[acp] methyl ester + NADPH + H+ <=> 3-Hydroxypimeloyl-[acp] methyl ester + NADP+ (R10120, EC 1.1.1.100). Catalysed by 3-oxoacyl-[acyl-carrier protein] reductase: METDI0165, fabG, METDI4223, METDI5595, METDI5644.
8) 3-Hydroxypimeloyl-[acp] methyl ester => Enoylpimeloyl-[acp] methyl ester. 3-Hydroxypimeloyl-[acp] methyl ester <=> Enoylpimeloyl-[acp] methyl ester + H2O (R10121, EC 4.2.1.59). Catalysed by 3-hydroxyacyl-[acyl-carrier-protein] dehydratase: METDI5598, fabZ.
9) Enoylpimeloyl-[acp] methyl ester => Pimeloyl-[acyl-carrier protein] methyl ester. Enoylpimeloyl-[acp] methyl ester + NADPH + H+ <=> Pimeloyl-[acyl-carrier protein] methyl ester + NADP+ (R10122, EC 1.3.1.10). Catalysed by enoyl-[acyl-carrier protein] reductase I: fabI.
10) Pimeloyl-[acyl-carrier protein] methyl ester => Pimeloyl-[acyl-carrier protein]. Reaction R09725. No gene is listed for this step.

## Tetrahydrofolate biosynthesis, mediated by ribA and trpF, GTP => THF (module M00840, partly present)
1) GTP => 2,5-Diamino-6-(5-phospho-D-ribosylamino)pyrimidin-4(3H)-one. Reaction R00425 (ribAB), as in step 1 of module M00125.
2) 2,5-Diamino-6-(5-phospho-D-ribosylamino)pyrimidin-4(3H)-one => Dihydroneopterin phosphate. Reaction R11072. No gene is listed for this step.
3) Dihydroneopterin phosphate => 7,8-Dihydroneopterin. Reaction R04621. No gene is listed for this step.
4) 7,8-Dihydroneopterin => 6-(Hydroxymethyl)-7,8-dihydropterin. 7,8-Dihydroneopterin <=> Glycolaldehyde + 6-(Hydroxymethyl)-7,8-dihydropterin (R03504, EC 4.1.2.25). Catalysed by 7,8-dihydroneopterin aldolase/epimerase/oxygenase: folB (METDI2496).
5) 6-(Hydroxymethyl)-7,8-dihydropterin => 6-Hydroxymethyl-7,8-dihydropterin diphosphate. ATP + 6-(Hydroxymethyl)-7,8-dihydropterin <=> AMP + 6-Hydroxymethyl-7,8-dihydropterin diphosphate (R03503, EC 2.7.6.3). Catalysed by 2-amino-4-hydroxy-6-hydroxymethyldihydropteridine diphosphokinase: folK (METDI2495).
6) From the product of step 4: 6-(Hydroxymethyl)-7,8-dihydropterin => Dihydropteroate. 6-(Hydroxymethyl)-7,8-dihydropterin + 4-Aminobenzoate <=> Dihydropteroate + H2O (R03066, EC 2.5.1.15). Catalysed by dihydropteroate synthase: folP (METDI2497).
7) From the product of step 5: 6-Hydroxymethyl-7,8-dihydropterin diphosphate => Dihydropteroate. 6-Hydroxymethyl-7,8-dihydropterin diphosphate + 4-Aminobenzoate <=> Diphosphate + Dihydropteroate (R03067, EC 2.5.1.15). Catalysed by dihydropteroate synthase: folP.
8) Dihydropteroate => Dihydrofolate. ATP + Dihydropteroate + L-Glutamate <=> ADP + Orthophosphate + Dihydrofolate (R02237, EC 6.3.2.12, 6.3.2.17). Catalysed by dihydrofolate synthase / folylpolyglutamate synthase: folC (METDI5480).
9) Dihydrofolate <=> Tetrahydrofolate. Tetrahydrofolate + NAD+ <=> Dihydrofolate + NADH + H+ (R00936, EC 1.5.1.3). Catalysed by dihydrofolate reductase: dfrA (METDI3418). Alternatively: Tetrahydrofolate + NADP+ <=> Dihydrofolate + NADPH + H+ (R00939, EC 1.5.1.3). Catalysed by dihydrofolate reductase: dfrA.

## De novo pyrimidine biosynthesis, glutamine (+ PRPP) => UMP (module M00051, partly present)
1) L-Glutamine => Carbamoyl phosphate. 2 ATP + L-Glutamine + HCO3- + H2O <=> 2 ADP + Orthophosphate + L-Glutamate + Carbamoyl phosphate (R00575, EC 6.3.5.5). Catalysed by carbamoyl-phosphate synthase large subunit: carB (METDI1569); carbamoyl-phosphate synthase small subunit: carA (METDI0594).
2) Carbamoyl phosphate => N-Carbamoyl-L-aspartate. Carbamoyl phosphate + L-Aspartate <=> Orthophosphate + N-Carbamoyl-L-aspartate (R01397, EC 2.1.3.2). Catalysed by aspartate carbamoyltransferase catalytic subunit: pyrB (METDI4104).
3) N-Carbamoyl-L-aspartate => (S)-Dihydroorotate. (S)-Dihydroorotate + H2O <=> N-Carbamoyl-L-aspartate (R01993, EC 3.5.2.3). Catalysed by dihydroorotase: pyrC (METDI4105), pyrC (METDI5306).
4) (S)-Dihydroorotate => Orotate. (S)-Dihydroorotate + Quinone <=> Orotate + Hydroquinone (R01868, EC 1.3.5.2). Catalysed by dihydroorotate dehydrogenase: pyrD (METDI2875).
5) Orotate + 5-Phospho-alpha-D-ribose 1-diphosphate => Orotidine 5'-phosphate. Orotidine 5'-phosphate + Diphosphate <=> Orotate + 5-Phospho-alpha-D-ribose 1-diphosphate (R01870, EC 2.4.2.10). Catalysed by orotate phosphoribosyltransferase: pyrE (METDI3982).
6) Orotidine 5'-phosphate => UMP. Orotidine 5'-phosphate <=> UMP + CO2 (R00965, EC 4.1.1.23). Catalysed by orotidine-5'-phosphate decarboxylase: pyrF (METDI2183).

## Thiamine biosynthesis, prokaryotes, AIR (+ DXP/glycine) => TMP/TPP (module M00895, partly present)
1) Sulfur-carrier protein => Adenylyl-[sulfur-carrier protein]. Reaction R07459. No gene is listed for this step.
2) Adenylyl-[sulfur-carrier protein] => Thiocarboxy-[sulfur-carrier protein]. Reaction R07461. No gene is listed for this step.
3) New starting compound: Glycine => Iminoglycine. Glycine + Oxygen <=> Iminoglycine + Hydrogen peroxide (R07463, EC 1.4.3.19). Catalysed by glycine oxidase: thiO (METDI0584).
4) 1-Deoxy-D-xylulose 5-phosphate + Iminoglycine + Thiocarboxy-[sulfur-carrier protein] => 2-[(2R,5Z)-2-Carboxy-4-methylthiazol-5(2H)-ylidene]ethyl phosphate. 1-Deoxy-D-xylulose 5-phosphate + Iminoglycine + Thiocarboxy-[sulfur-carrier protein] <=> 2-[(2R,5Z)-2-Carboxy-4-methylthiazol-5(2H)-ylidene]ethyl phosphate + Sulfur-carrier protein + 2 H2O (R10247, EC 2.8.1.10). Catalysed by thiazole synthase: thiG (METDI0582).
5) 2-[(2R,5Z)-2-Carboxy-4-methylthiazol-5(2H)-ylidene]ethyl phosphate => 2-(2-Carboxy-4-methylthiazol-5-yl)ethyl phosphate. Reaction R09977. No gene is listed for this step.
6) New starting compound: Aminoimidazole ribotide => 4-Amino-2-methyl-5-(phosphooxymethyl)pyrimidine. Aminoimidazole ribotide + S-Adenosyl-L-methionine <=> 4-Amino-2-methyl-5-(phosphooxymethyl)pyrimidine + 5'-Deoxyadenosine + L-Methionine + Formate + CO (R03472, EC 4.1.99.17). Catalysed by phosphomethylpyrimidine synthase: thiC (METDI2276).
7) 4-Amino-2-methyl-5-(phosphooxymethyl)pyrimidine => 4-Amino-5-hydroxymethyl-2-methylpyrimidine diphosphate. ATP + 4-Amino-2-methyl-5-(phosphooxymethyl)pyrimidine <=> ADP + 4-Amino-5-hydroxymethyl-2-methylpyrimidine diphosphate (R04509, EC 2.7.4.7). Catalysed by hydroxymethylpyrimidine/phosphomethylpyrimidine kinase: thiD (METDI5506).
8) 4-Amino-5-hydroxymethyl-2-methylpyrimidine diphosphate + 2-(2-Carboxy-4-methylthiazol-5-yl)ethyl phosphate => Thiamin monophosphate. 4-Amino-5-hydroxymethyl-2-methylpyrimidine diphosphate + 2-(2-Carboxy-4-methylthiazol-5-yl)ethyl phosphate <=> Thiamin monophosphate + Diphosphate + CO2 (R10712, EC 2.5.1.3). Catalysed by thiamine-phosphate pyrophosphorylase: thiE (METDI0581), METDI3151, thiE (METDI5507).
9) Thiamin monophosphate => Thiamin diphosphate. ATP + Thiamin monophosphate <=> ADP + Thiamin diphosphate (R00617, EC 2.7.4.16). Catalysed by thiamine-monophosphate kinase: thiL (METDI3948).

## Ubiquinone biosynthesis, prokaryotes, chorismate (+ polyprenyl-PP) => ubiquinol (module M00117, partly present)
1) Chorismate <=> 4-Hydroxybenzoate. Reaction R01302. No gene is listed for this step.
2) 4-Hydroxybenzoate + all-trans-Polyprenyl diphosphate => 4-Hydroxy-3-polyprenylbenzoate. all-trans-Polyprenyl diphosphate + 4-Hydroxybenzoate <=> 4-Hydroxy-3-polyprenylbenzoate + Diphosphate (R05000, EC 2.5.1.39). Catalysed by 4-hydroxybenzoate polyprenyltransferase: ubiA (METDI1039).
3) 4-Hydroxy-3-polyprenylbenzoate => 2-Polyprenylphenol. Reaction R04985. No gene is listed for this step.
4) 2-Polyprenylphenol => 2-Polyprenyl-6-hydroxyphenol. Reaction R08768. No gene is listed for this step.
5) 2-Polyprenyl-6-hydroxyphenol => 2-Polyprenyl-6-methoxyphenol. 2-Polyprenyl-6-hydroxyphenol + S-Adenosyl-L-methionine <=> 2-Polyprenyl-6-methoxyphenol + S-Adenosyl-L-homocysteine (R08769, EC 2.1.1.222). Catalysed by 2-polyprenyl-6-hydroxyphenyl methylase / 3-demethylubiquinone-9 3-methyltransferase: METDI1105.
6) 2-Polyprenyl-6-methoxyphenol => 2-Methoxy-6-all-trans-polyprenyl-1,4-benzoquinol. 2-Polyprenyl-6-methoxyphenol + Oxygen <=> 2-Methoxy-6-all-trans-polyprenyl-1,4-benzoquinol + H2O (R12658, EC 1.14.13.-). Catalysed by 2-octaprenyl-6-methoxyphenol hydroxylase: METDI2854, ubiH (METDI4888).
7) 2-Methoxy-6-all-trans-polyprenyl-1,4-benzoquinol => 5-Methoxy-2-methyl-3-(all-trans-polyprenyl)benzene-1,4-diol. S-Adenosyl-L-methionine + 2-Methoxy-6-all-trans-polyprenyl-1,4-benzoquinol <=> S-Adenosyl-L-homocysteine + 5-Methoxy-2-methyl-3-(all-trans-polyprenyl)benzene-1,4-diol (R09737, EC 2.1.1.201). Catalysed by demethylmenaquinone methyltransferase / 2-methoxy-6-polyprenyl-1,4-benzoquinol methylase: ubiE (METDI4921).
8) 5-Methoxy-2-methyl-3-(all-trans-polyprenyl)benzene-1,4-diol => 3-Demethylubiquinol. Reaction R12067. No gene is listed for this step.
9) 3-Demethylubiquinol => Ubiquinol. S-Adenosyl-L-methionine + 3-Demethylubiquinol <=> S-Adenosyl-L-homocysteine + Ubiquinol (R12657, EC 2.1.1.64). Catalysed by 2-polyprenyl-6-hydroxyphenyl methylase / 3-demethylubiquinone-9 3-methyltransferase: METDI1105.

## Pyridoxal phosphate biosynthesis, erythrose-4P => pyridoxal-P (module M00124, partly present)
1) D-Erythrose 4-phosphate <=> 4-Phospho-D-erythronate. Reaction R01825. No gene is listed for this step.
2) 4-Phospho-D-erythronate <=> 2-Oxo-3-hydroxy-4-phosphobutanoate. Reaction R04210. No gene is listed for this step.
3) 2-Oxo-3-hydroxy-4-phosphobutanoate <=> O-Phospho-4-hydroxy-L-threonine. O-Phospho-4-hydroxy-L-threonine + 2-Oxoglutarate <=> 2-Oxo-3-hydroxy-4-phosphobutanoate + L-Glutamate (R05085, EC 2.6.1.52). Catalysed by phosphoserine aminotransferase: serC1 (METDI0640), serC2 (METDI4482).
4) O-Phospho-4-hydroxy-L-threonine => 2-Amino-3-oxo-4-phosphonooxybutyrate. O-Phospho-4-hydroxy-L-threonine + NAD+ <=> 2-Amino-3-oxo-4-phosphonooxybutyrate + NADH + H+ (R05681, EC 1.1.1.262). Catalysed by 4-hydroxythreonine-4-phosphate dehydrogenase: pdxA (METDI4631).
5) 2-Amino-3-oxo-4-phosphonooxybutyrate => 3-Amino-2-oxopropyl phosphate. 2-Amino-3-oxo-4-phosphonooxybutyrate <=> 3-Amino-2-oxopropyl phosphate + CO2 (R07406, EC 1.1.1.262). Catalysed by 4-hydroxythreonine-4-phosphate dehydrogenase: pdxA.
6) 3-Amino-2-oxopropyl phosphate => Pyridoxine phosphate. 3-Amino-2-oxopropyl phosphate + 1-Deoxy-D-xylulose 5-phosphate <=> Pyridoxine phosphate + Orthophosphate + 2 H2O (R05838, EC 2.6.99.2). Catalysed by pyridoxine 5-phosphate synthase: pdxJ (METDI3053).
7) Pyridoxine phosphate => Pyridoxal phosphate. Pyridoxine phosphate + Oxygen <=> Hydrogen peroxide + Pyridoxal phosphate (R00278, EC 1.4.3.5). Catalysed by pyridoxamine 5'-phosphate oxidase: METDI5260, pdxH (METDI5298).

## Pantothenate biosynthesis, valine/L-aspartate => pantothenate (module M00119, partly present)
1) L-Valine <=> 3-Methyl-2-oxobutanoic acid. L-Valine + 2-Oxoglutarate <=> 3-Methyl-2-oxobutanoic acid + L-Glutamate (R01214, EC 2.6.1.42). Catalysed by branched-chain amino acid aminotransferase: METDI3320, METDI4893, METDI5654.
2) 3-Methyl-2-oxobutanoic acid => 2-Dehydropantoate. 5,10-Methylenetetrahydrofolate + 3-Methyl-2-oxobutanoic acid + H2O <=> Tetrahydrofolate + 2-Dehydropantoate (R01226, EC 2.1.2.11). Catalysed by 3-methyl-2-oxobutanoate hydroxymethyltransferase: panB (METDI2451).
3) 2-Dehydropantoate => (R)-Pantoate. (R)-Pantoate + NADP+ <=> 2-Dehydropantoate + NADPH + H+ (R02472, EC 1.1.1.169). Catalysed by 2-dehydropantoate 2-reductase: panE (METDI2911), METDI3705.
4) New starting compound: L-Aspartate => beta-Alanine. Reaction R00489. No gene is listed for this step.
5) (R)-Pantoate + beta-Alanine => Pantothenate. ATP + (R)-Pantoate + beta-Alanine <=> AMP + Diphosphate + Pantothenate (R02473, EC 6.3.2.1). Catalysed by pantoate--beta-alanine ligase: panC (METDI3016).

## Methanofuran biosynthesis (module M00935, partly present)
1) D-Glyceraldehyde 3-phosphate => (5-Formylfuran-3-yl)methyl phosphate. (5-Formylfuran-3-yl)methyl phosphate + Orthophosphate + 2 H2O <=> 2 D-Glyceraldehyde 3-phosphate (R10935, EC 4.2.3.153). Catalysed by (5-formylfuran-3-yl)methyl phosphate synthase: METDI2528.
2) (5-Formylfuran-3-yl)methyl phosphate => [5-(Aminomethyl)furan-3-yl]methyl phosphate. Reaction R11038. No gene is listed for this step.
3) [5-(Aminomethyl)furan-3-yl]methyl phosphate => [5-(Aminomethyl)furan-3-yl]methyl diphosphate. [5-(Aminomethyl)furan-3-yl]methyl phosphate + ATP <=> [5-(Aminomethyl)furan-3-yl]methyl diphosphate + ADP (R11039, EC 2.7.4.31). Catalysed by 5-(aminomethyl)-3-furanmethanol phosphate kinase: METDI2527.
4) New starting compound: L-Tyrosine => Tyramine. Reaction R00736. No gene is listed for this step.
5) Tyramine => gamma-Glutamyltyramine. Reaction R10902. No gene is listed for this step.
6) [5-(Aminomethyl)furan-3-yl]methyl diphosphate + gamma-Glutamyltyramine => (4-{4-[2-(gamma-L-Glutamylamino)ethyl]phenoxymethyl}furan-2-yl)methanamine. [5-(Aminomethyl)furan-3-yl]methyl diphosphate + gamma-Glutamyltyramine <=> (4-{4-[2-(gamma-L-Glutamylamino)ethyl]phenoxymethyl}furan-2-yl)methanamine + Diphosphate (R11040, EC 2.5.1.131). Catalysed by (4-(4-[2-(gamma-L-glutamylamino)ethyl]phenoxymethyl)furan-2-yl)methanamine synthase: METDI2520.

## Further reactions
  Demethylmenaquinol => Menaquinol. Demethylmenaquinol + S-Adenosyl-L-methionine <=> Menaquinol + S-Adenosyl-L-homocysteine (R09736, EC 2.1.1.163). Catalysed by demethylmenaquinone methyltransferase / 2-methoxy-6-polyprenyl-1,4-benzoquinol methylase: ubiE.
  Coproporphyrin III => Fe-coproporphyrin III. Fe-coproporphyrin III + 2 H+ <=> Coproporphyrin III + Fe2+ (R11329, EC 4.99.1.9). Catalysed by protoporphyrin/coproporphyrin ferrochelatase: hemH.
  GDP-mannose <=> GDP-L-galactose (R00889, EC 5.1.3.18). Catalysed by GDP-D-mannose 3', 5'-epimerase: gme (METDI5125).
  Glycine => 5-Aminolevulinate. Succinyl-CoA + Glycine <=> 5-Aminolevulinate + CoA + CO2 (R00830, EC 2.3.1.37). Catalysed by 5-aminolevulinate synthase: hemA (METDI2755), hemA (METDI5861).
  Sirohydrochlorin => Siroheme. Siroheme + 2 H+ <=> Fe2+ + Sirohydrochlorin (R02864, EC 4.99.1.4). Catalysed by uroporphyrin-III C-methyltransferase / precorrin-2 dehydrogenase / sirohydrochlorin ferrochelatase: cysG.
  D-Glucose 1-phosphate => UDP-glucose. UTP + D-Glucose 1-phosphate <=> Diphosphate + UDP-glucose (R00289, EC 2.7.7.9). Catalysed by UTP--glucose-1-phosphate uridylyltransferase: galU (METDI4066).
  UDP-glucose => UDP-glucuronate. UDP-glucose + H2O + 2 NAD+ <=> UDP-glucuronate + 2 NADH + 2 H+ (R00286, EC 1.1.1.22). Catalysed by UDPglucose 6-dehydrogenase: ugdH (METDI2710), ugdH (METDI3800).
  L-Gulonate => L-Gulono-1,4-lactone. L-Gulono-1,4-lactone + H2O <=> L-Gulonate (R02933, EC 3.1.1.17). Catalysed by gluconolactonase: gnl (METDI0591).
  3-Aminopropanal => beta-Alanine. 3-Aminopropanal + NAD+ + H2O <=> beta-Alanine + NADH + H+ (R00904, EC 1.2.1.3). Catalysed by aldehyde dehydrogenase (NAD+): aldA (METDI4227).
  8-Amino-7-(carboxyamino)nonanoate => Dethiobiotin. 8-Amino-7-(carboxyamino)nonanoate + ATP <=> Dethiobiotin + ADP + Orthophosphate (R12934, EC 6.3.3.3). Catalysed by dethiobiotin synthetase: bioD.
  Chorismate => 4-Amino-4-deoxychorismate. Chorismate + L-Glutamine <=> 4-Amino-4-deoxychorismate + L-Glutamate (R01716, EC 2.6.1.85). Catalysed by para-aminobenzoate synthetase component II: pabA (METDI4894); para-aminobenzoate synthetase component I: METDI4895.
  Phylloquinone => Phylloquinol. Phylloquinone + NADH + H+ <=> Phylloquinol + NAD+ (R03816, EC 1.6.5.2). Catalysed by NAD(P)H dehydrogenase (quinone): METDI2388, METDI3832; NAD(P)H dehydrogenase (quinone): wrbA (METDI5281).
  Heme => Heme O. Heme + H2O + trans,trans-Farnesyl diphosphate <=> Heme O + Diphosphate (R07411, EC 2.5.1.141). Catalysed by heme o synthase: coxE (METDI4052).
  Heme O => Heme A. Heme O + H2O + 2 Acceptor <=> Heme A + 2 Reduced acceptor (R07412, EC 1.17.99.9). Catalysed by heme a synthase: METDI2273.
  GTP => 7,8-Dihydroneopterin 3'-triphosphate. GTP + H2O <=> 7,8-Dihydroneopterin 3'-triphosphate + Formate (R00424, EC 3.5.4.16). Catalysed by GTP cyclohydrolase IA: folE (METDI3046).
  7,8-Dihydroneopterin 3'-triphosphate => 6-Pyruvoyltetrahydropterin. 7,8-Dihydroneopterin 3'-triphosphate <=> 6-Pyruvoyltetrahydropterin + Triphosphate (R04286, EC 4.2.3.12). Catalysed by 6-pyruvoyltetrahydropterin/6-carboxytetrahydropterin synthase: ptpS (METDI1809).
  4-Methyl-5-(2-phosphooxyethyl)thiazole + 4-Amino-5-hydroxymethyl-2-methylpyrimidine diphosphate => Thiamin monophosphate. 4-Amino-5-hydroxymethyl-2-methylpyrimidine diphosphate + 4-Methyl-5-(2-phosphooxyethyl)thiazole <=> Diphosphate + Thiamin monophosphate (R03223, EC 2.5.1.3). Catalysed by thiamine-phosphate pyrophosphorylase: thiE, METDI3151.
  Menaquinone => Menaquinol. Menaquinone + H+ + NADH <=> Menaquinol + NAD+ (R02964, EC 1.6.5.2). Catalysed by NAD(P)H dehydrogenase (quinone): METDI2388, METDI3832; NAD(P)H dehydrogenase (quinone): wrbA.
  NAD+ => NADP+. ATP + NAD+ <=> ADP + NADP+ (R00104, EC 2.7.1.23). Catalysed by NAD+ kinase: ppnK (METDI0520).
  6-Hydroxymethyl-7,8-dihydropterin diphosphate => N-[(7,8-Dihydropterin-6-yl)methyl]-4-(beta-D-ribofuranosyl)aniline 5'-phosphate. 6-Hydroxymethyl-7,8-dihydropterin diphosphate + 4-(beta-D-Ribofuranosyl)aniline 5'-phosphate <=> N-[(7,8-Dihydropterin-6-yl)methyl]-4-(beta-D-ribofuranosyl)aniline 5'-phosphate + Diphosphate (R10339, EC 2.5.1.105). Catalysed by 7,8-dihydropterin-6-yl-methyl-4-(beta-D-ribofuranosyl)aminobenzene 5'-phosphate synthase: METDI4926.
  Dihydrofolate <=> Folate. Dihydrofolate + NAD+ <=> Folate + NADH + H+ (R02235, EC 1.5.1.3). Catalysed by dihydrofolate reductase: dfrA.
  Folate => Tetrahydrofolate. Tetrahydrofolate + 2 NAD+ <=> Folate + 2 NADH + 2 H+ (R00937, EC 1.5.1.3). Catalysed by dihydrofolate reductase: dfrA.
  Tetrahydrofolate <=> THF-L-glutamate. ATP + Tetrahydrofolate + L-Glutamate <=> ADP + Orthophosphate + THF-L-glutamate (R00942, EC 6.3.2.17). Catalysed by dihydrofolate synthase / folylpolyglutamate synthase: folC.
  Folate => Tetrahydrofolate. Tetrahydrofolate + 2 NADP+ <=> Folate + 2 NADPH + 2 H+ (R00940, EC 1.5.1.3). Catalysed by dihydrofolate reductase: dfrA.
  Dihydrofolate <=> Folate. Dihydrofolate + NADP+ <=> Folate + NADPH + H+ (R02236, EC 1.5.1.3). Catalysed by dihydrofolate reductase: dfrA.
  UDP-glucuronate <=> UDP-D-galacturonate (R01385, EC 5.1.3.6). Catalysed by UDP-glucuronate 4-epimerase: lspL (METDI3799).
  Thiamine => 5-(2-Hydroxyethyl)-4-methylthiazole + 4-Amino-5-hydroxymethyl-2-methylpyrimidine. Thiamine + H2O <=> 4-Amino-5-hydroxymethyl-2-methylpyrimidine + 5-(2-Hydroxyethyl)-4-methylthiazole + H+ (R02133, EC 3.5.99.2). Catalysed by thiaminase (transcriptional activator TenA): METDI5490.
  4-Amino-5-hydroxymethyl-2-methylpyrimidine => 4-Amino-2-methyl-5-(phosphooxymethyl)pyrimidine. ATP + 4-Amino-5-hydroxymethyl-2-methylpyrimidine <=> ADP + 4-Amino-2-methyl-5-(phosphooxymethyl)pyrimidine (R03471, EC 2.7.1.49). Catalysed by hydroxymethylpyrimidine/phosphomethylpyrimidine kinase: thiD.
  Enzyme N6-(dihydrolipoyl)lysine <=> Enzyme N6-(lipoyl)lysine. Enzyme N6-(dihydrolipoyl)lysine + NAD+ <=> Enzyme N6-(lipoyl)lysine + NADH + H+ (R07618, EC 1.8.1.4). Catalysed by dihydrolipoyl dehydrogenase: lpd (METDI2316), lpd (METDI3557), METDI5075.
  Pyridoxal <=> Pyridoxal phosphate. ATP + Pyridoxal <=> ADP + Pyridoxal phosphate (R00174, EC 2.7.1.35). Catalysed by pyridoxine kinase: pdxY (METDI3429).
  L-Methionine => S-Adenosyl-L-methionine. Orthophosphate + Diphosphate + S-Adenosyl-L-methionine <=> ATP + L-Methionine + H2O (R00177, EC 2.5.1.6). Catalysed by S-adenosylmethionine synthetase: metK (METDI4098).
  Nicotinamide => Nicotinate. Nicotinamide + H2O <=> Nicotinate + Ammonia (R01268, EC 3.5.1.19). Catalysed by nicotinamidase/pyrazinamidase: pncA (METDI4892).
  Nicotinate => Nicotinate D-ribonucleotide. Nicotinate D-ribonucleotide + Diphosphate + ADP + Orthophosphate <=> Nicotinate + 5-Phospho-alpha-D-ribose 1-diphosphate + ATP + H2O + H+ (R01724, EC 6.3.4.21). Catalysed by nicotinate phosphoribosyltransferase: METDI5612.
  Cob(I)alamin => Cobamide coenzyme. ATP + Cob(I)alamin <=> Triphosphate + Cobamide coenzyme (R01492, EC 2.5.1.17). Catalysed by cob(I)alamin adenosyltransferase: meaD; cob(I)alamin adenosyltransferase: cobA.
  Pyridoxine <=> Pyridoxine phosphate. ATP + Pyridoxine <=> ADP + Pyridoxine phosphate (R01909, EC 2.7.1.35). Catalysed by pyridoxine kinase: pdxY.
  7,8-Dihydromethanopterin => 5,6,7,8-Tetrahydromethanopterin. 5,6,7,8-Tetrahydromethanopterin + NADP+ <=> 7,8-Dihydromethanopterin + H+ + NADPH (R03388, EC 1.5.1.47). Catalysed by dihydromethanopterin reductase: dmrA (METDI4922).
  L-Cysteine => [Enzyme]-S-sulfanylcysteine. [Enzyme]-cysteine + L-Cysteine <=> [Enzyme]-S-sulfanylcysteine + L-Alanine (R07460, EC 2.8.1.7). Catalysed by cysteine desulfurase: iscS (METDI4968).
  Reduced FMN => Dimethylbenzimidazole. Reduced FMN + Oxygen <=> Dimethylbenzimidazole + D-Erythrose 4-phosphate + H2O (R09083, EC 1.13.11.79). Catalysed by 5,6-dimethylbenzimidazole synthase: METDI2769.
  7,8-Dihydrobiopterin => Tetrahydrobiopterin. Tetrahydrobiopterin + NADP+ <=> 7,8-Dihydrobiopterin + NADPH + H+ (R11765, EC 1.5.1.3). Catalysed by dihydrofolate reductase: dfrA.
  THF-polyglutamate <=> THF-polyglutamate. ATP + THF-polyglutamate(n) + L-Glutamate <=> ADP + Orthophosphate + THF-polyglutamate(n+1) (R04241, EC 6.3.2.17). Catalysed by dihydrofolate synthase / folylpolyglutamate synthase: folC.

## Modules complete in this genome
  Adenine ribonucleotide biosynthesis, IMP => ADP,ATP (M00049)
  Pyrimidine ribonucleotide biosynthesis, UMP => UDP/UTP,CDP/CTP (M00052)
  C1-unit interconversion, prokaryotes (M00140)
  NAD biosynthesis, aspartate => quinolinate => NAD (M00115)
  Glutathione biosynthesis, glutamate => glutathione (M00118)
  Coenzyme A biosynthesis, pantothenate => CoA (M00120)
  Biotin biosynthesis, pimeloyl-ACP/CoA => biotin (M00123)
  Lipoic acid biosynthesis, plants and bacteria, octanoyl-ACP => dihydrolipoyl-E2/H (M00881)
  Molybdenum cofactor biosynthesis, GTP => molybdenum cofactor (M00880)
